One subsystem of Path2Models BMID000000142660, a genome-scale metabolic model of Paenibacillus polymyxa M1: 11 reactions and 10 genes.
The model assigns no subsystems; reactions are grouped by the KEGG pathway of their KEGG reaction, so a group may be only a fragment of its pathway. Arrows are two-way because the pipeline did not curate directions.

reaction | equation | compartment | EC | gene rule | PMID
CDP-diacylglycerol:L-serine 3-phosphatidyltransferase | H(+) + CMP + 3-sn-phosphatidyl-L-serine ⇌ a CDP-diacylglycerol + L-serine | intracellular | 2.7.8.8 | PPM_0647 | -
CTP:phosphatidate cytidyltransferase | H(+) + diphosphate(3-) + a CDP-diacylglycerol ⇌ H(+) + a 1,2-diacylglycerol-3-phosphate + CTP(3-) | intracellular | 2.7.7.41 | PPM_1923 | -
acyl-CoA:1-acyl-sn-glycerol-3-phosphate 2-O-acyltransferase | a 1,2-diacylglycerol-3-phosphate + CoA ⇌ 1-acyl-sn-glycerol 3-phosphate + acyl-CoA | intracellular | 2.3.1.51 | PPM_2959 | -
acyl-CoA:sn-glycerol-3-phosphate 1-O-acyltransferase | CoA + 1-acyl-sn-glycerol 3-phosphate ⇌ acyl-CoA + sn-glycerol 3-phosphate(2-) | intracellular | 2.3.1.15 | PPM_1844 or PPM_2956 | -
sn-Glycero-3-phosphoethanolamine glycerophosphohydrolase | H2O + sn-glycero-3-phosphoethanolamine zwitterion ⇌ H(+) + ethanolamine + sn-glycerol 3-phosphate(2-) | intracellular | 3.1.4.2, 3.1.4.46 | PPM_0347 or PPM_1690 | -
sn-Glycerol-3-phosphate:NAD+ 2-oxidoreductase | H(+) + NADH(2-) + glycerone phosphate ⇌ sn-glycerol 3-phosphate(2-) + NAD(+) | intracellular | 1.1.1.261, 1.1.1.8, 1.1.1.94 | PPM_2955 | -
sn-Glycerol-3-phosphate:NADP+ 2-oxidoreductase | H(+) + NADPH + glycerone phosphate ⇌ NADP(+) + sn-glycerol 3-phosphate(2-) | intracellular | 1.1.1.261, 1.1.1.94 | PPM_2955 | -
sn-Glycero-3-phosphocholine glycerophosphohydrolase | H2O + L-alpha-glycerophosphocholine ⇌ H(+) + sn-glycerol 3-phosphate(2-) + choline | intracellular | 3.1.4.2, 3.1.4.46 | PPM_0347 or PPM_1690 | -
CDP-diacylglycerol:sn-glycerol-3-phosphate 3-phosphatidyltransferase | H(+) + CMP + 3-(3-sn-phosphatidyl)-sn-glycerol 1-phosphate ⇌ a CDP-diacylglycerol + sn-glycerol 3-phosphate(2-) | intracellular | 2.7.8.5 | PPM_1960 | -
CDP-diacylglycerol:phosphatidylglycerol 3-phosphatidyltransferase | H(+) + CMP + a cardiolipin ⇌ a CDP-diacylglycerol + sn-glycerol 3-phosphate(2-) | intracellular | 2.7.8.-, 2.7.8.5 | PPM_1130 | -
R07390 | alditol + a cardiolipin ⇌ 2 sn-glycerol 3-phosphate(2-) | intracellular | 2.7.8.- | PPM_1130 | -

Subsystem: Glycerophospholipid metabolism